# Biosynthesis of nucleotide sugars - Chryseobacterium sp. T16E-39
KEGG pathway chry01250
Organism: Chryseobacterium sp. T16E-39 (Prokaryotes > Bacteria > Bacteroidota > Chryseobacterium)
Projected from a reference pathway through KEGG orthologs, so not all of it need apply to this organism.
Class: Pathway map

## CMP-KDO biosynthesis, ribulose-5P => CMP-KDO (module M00063, complete in this genome)
Step 1: D-Ribulose 5-phosphate => D-Arabinose 5-phosphate. D-Arabinose 5-phosphate <=> D-Ribulose 5-phosphate (R01530, EC 5.3.1.13). Catalysed by arabinose-5-phosphate isomerase: CEY12_05405.
Step 2: D-Arabinose 5-phosphate => 3-Deoxy-D-manno-octulosonate 8-phosphate. 3-Deoxy-D-manno-octulosonate 8-phosphate + Orthophosphate <=> Phosphoenolpyruvate + D-Arabinose 5-phosphate + H2O (R03254, EC 2.5.1.55). Catalysed by 2-dehydro-3-deoxyphosphooctonate aldolase (KDO 8-P synthase): CEY12_04570.
Step 3: 3-Deoxy-D-manno-octulosonate 8-phosphate => 3-Deoxy-D-manno-octulosonate. 3-Deoxy-D-manno-octulosonate 8-phosphate + H2O <=> 3-Deoxy-D-manno-octulosonate + Orthophosphate (R03350, EC 3.1.3.45). Catalysed by 3-deoxy-D-manno-octulosonate 8-phosphate phosphatase (KDO 8-P phosphatase): CEY12_14460.
Step 4: 3-Deoxy-D-manno-octulosonate => CMP-3-deoxy-D-manno-octulosonate. CTP + 3-Deoxy-D-manno-octulosonate <=> Diphosphate + CMP-3-deoxy-D-manno-octulosonate (R03351, EC 2.7.7.38). Catalysed by 3-deoxy-manno-octulosonate cytidylyltransferase (CMP-KDO synthetase): kdsB (CEY12_04665).

## dTDP-L-Rha biosynthesis, Glc-1P => dTDP-L-Rha (module M00793, complete in this genome)
Step 1: D-Glucose 1-phosphate => dTDP-glucose. dTTP + D-Glucose 1-phosphate <=> Diphosphate + dTDP-glucose (R02328, EC 2.7.7.24). Catalysed by glucose-1-phosphate thymidylyltransferase: rfbA (CEY12_16175), CEY12_17260.
Step 2: dTDP-glucose => dTDP-4-oxo-6-deoxy-D-glucose. dTDP-glucose <=> dTDP-4-oxo-6-deoxy-D-glucose + H2O (R06513, EC 4.2.1.46). Catalysed by dTDP-glucose 4,6-dehydratase: rfbB (CEY12_16180).
Step 3: dTDP-4-oxo-6-deoxy-D-glucose <=> dTDP-4-dehydro-beta-L-rhamnose (R06514, EC 5.1.3.13). Catalysed by dTDP-4-dehydrorhamnose 3,5-epimerase: rfbC (CEY12_09625).
Step 4: dTDP-4-dehydro-beta-L-rhamnose => dTDP-L-rhamnose. dTDP-L-rhamnose + NADP+ <=> dTDP-4-dehydro-beta-L-rhamnose + NADPH + H+ (R02777, EC 1.1.1.133). Catalysed by dTDP-4-dehydrorhamnose reductase: rfbD (CEY12_12665).

## UDP-L-FucNAc biosynthesis, UDP-GlcNAc => UDP-L-FucNAc (module M00923, complete in this genome)
Step 1: UDP-N-acetyl-alpha-D-glucosamine => UDP-2-acetamido-2,6-dideoxy-beta-L-arabino-hexos-4-ulose. UDP-N-acetyl-alpha-D-glucosamine <=> UDP-2-acetamido-2,6-dideoxy-beta-L-arabino-hexos-4-ulose + H2O (R09697, EC 4.2.1.115). Catalysed by UDP-N-acetylglucosamine 4,6-dehydratase: CEY12_09730.
Step 2: UDP-2-acetamido-2,6-dideoxy-beta-L-arabino-hexos-4-ulose <=> UDP-2-acetamido-2,6-dideoxy-beta-L-lyxo-4-hexulose (R12553, EC 1.1.1.367). Catalysed by UDP-2-acetamido-2,6-beta-L-arabino-hexul-4-ose reductase: CEY12_09720.
Step 3: UDP-2-acetamido-2,6-dideoxy-beta-L-lyxo-4-hexulose => UDP-2-acetamido-2,6-dideoxy-beta-L-talose. UDP-2-acetamido-2,6-dideoxy-beta-L-lyxo-4-hexulose + NADPH + H+ <=> UDP-2-acetamido-2,6-dideoxy-beta-L-talose + NADP+ (R12552, EC 1.1.1.367). Catalysed by UDP-2-acetamido-2,6-beta-L-arabino-hexul-4-ose reductase: CEY12_09720.
Step 4: UDP-2-acetamido-2,6-dideoxy-beta-L-talose <=> UDP-N-acetyl-beta-L-fucosamine (R10676, EC 5.1.3.28). Catalysed by UDP-N-acetyl-L-fucosamine synthase: CEY12_09715.

## GDP-Man biosynthesis, Fru-6P => GDP-Man (module M01000, complete in this genome)
Step 1: D-Fructose 6-phosphate <=> D-Mannose 6-phosphate. D-Mannose 6-phosphate <=> D-Fructose 6-phosphate (R00772, EC 5.3.1.8). Catalysed by mannose-6-phosphate isomerase: CEY12_15650.
Step 2: D-Mannose 6-phosphate <=> D-Mannose 1-phosphate (R01818, EC 5.4.2.8). Catalysed by phosphomannomutase: glmM (CEY12_14290).
Step 3: D-Mannose 1-phosphate => GDP-mannose. GTP + D-Mannose 1-phosphate <=> Diphosphate + GDP-mannose (R00885, EC 2.7.7.13). Catalysed by mannose-1-phosphate guanylyltransferase: CEY12_14755.

## UDP-GlcA/GalA biosynthesis, UDP-Glc => UDP-GlcA => UDP-GalA (module M00999, complete in this genome)
Step 1: UDP-glucose => UDP-glucuronate. UDP-glucose + H2O + 2 NAD+ <=> UDP-glucuronate + 2 NADH + 2 H+ (R00286, EC 1.1.1.22). Catalysed by UDPglucose 6-dehydrogenase: CEY12_09780, CEY12_16185.
Step 2: UDP-glucuronate <=> UDP-D-galacturonate (R01385, EC 5.1.3.6). Catalysed by UDP-glucuronate 4-epimerase: CEY12_13840.

## UDP-MurNAc biosynthesis, Fru-6P => UDP-MurNAc (module M00995, partly present)
Step 1: D-Fructose 6-phosphate => D-Glucosamine 6-phosphate. L-Glutamine + D-Fructose 6-phosphate <=> L-Glutamate + D-Glucosamine 6-phosphate (R00768, EC 2.6.1.16). Catalysed by glutamine---fructose-6-phosphate transaminase (isomerizing): glmS (CEY12_18755).
Step 2: D-Glucosamine 6-phosphate => alpha-D-Glucosamine 1-phosphate. Reaction R02060. No gene is listed for this step.
Step 3: alpha-D-Glucosamine 1-phosphate => N-Acetyl-alpha-D-glucosamine 1-phosphate. Acetyl-CoA + alpha-D-Glucosamine 1-phosphate <=> CoA + N-Acetyl-alpha-D-glucosamine 1-phosphate (R05332, EC 2.3.1.157). Catalysed by bifunctional UDP-N-acetylglucosamine pyrophosphorylase / glucosamine-1-phosphate N-acetyltransferase: CEY12_06515.
Step 4: N-Acetyl-alpha-D-glucosamine 1-phosphate => UDP-N-acetyl-alpha-D-glucosamine. UTP + N-Acetyl-alpha-D-glucosamine 1-phosphate <=> Diphosphate + UDP-N-acetyl-alpha-D-glucosamine (R00416, EC 2.7.7.23). Catalysed by bifunctional UDP-N-acetylglucosamine pyrophosphorylase / glucosamine-1-phosphate N-acetyltransferase: CEY12_06515.
Step 5: UDP-N-acetyl-alpha-D-glucosamine => UDP-N-acetyl-3-(1-carboxyvinyl)-D-glucosamine. Phosphoenolpyruvate + UDP-N-acetyl-alpha-D-glucosamine <=> UDP-N-acetyl-3-(1-carboxyvinyl)-D-glucosamine + Orthophosphate (R00660, EC 2.5.1.7). Catalysed by UDP-N-acetylglucosamine 1-carboxyvinyltransferase: murA (CEY12_10450).
Step 6: UDP-N-acetyl-3-(1-carboxyvinyl)-D-glucosamine => UDP-N-acetylmuramate. UDP-N-acetylmuramate + NAD+ <=> UDP-N-acetyl-3-(1-carboxyvinyl)-D-glucosamine + NADH + H+ (R03191, EC 1.3.1.98). Catalysed by UDP-N-acetylmuramate dehydrogenase: CEY12_10495. Alternatively: UDP-N-acetylmuramate + NADP+ <=> UDP-N-acetyl-3-(1-carboxyvinyl)-D-glucosamine + NADPH + H+ (R03192, EC 1.3.1.98). Catalysed by UDP-N-acetylmuramate dehydrogenase: CEY12_10495.

## UDP-MurNAc biosynthesis, anhMurNAc => UDP-MurNAc (module M00996, partly present)
Step 1: 1,6-Anhydro-N-acetyl-beta-muramate => N-Acetylmuramic acid 6-phosphate. ATP + 1,6-Anhydro-N-acetyl-beta-muramate + H2O <=> ADP + N-Acetylmuramic acid 6-phosphate (R12755, EC 2.7.1.170). Catalysed by anhydro-N-acetylmuramic acid kinase: CEY12_08210.
Step 2: N-Acetylmuramic acid 6-phosphate => N-Acetylmuramate. Reaction R11785. No gene is listed for this step.
Step 3: N-Acetylmuramate => N-Acetylmuramic acid alpha-1-phosphate. N-Acetylmuramate + ATP <=> N-Acetylmuramic acid alpha-1-phosphate + ADP (R11024, EC 2.7.1.221). Catalysed by N-acetylmuramate 1-kinase: CEY12_15875.
Step 4: N-Acetylmuramic acid alpha-1-phosphate => UDP-N-acetylmuramate. N-Acetylmuramic acid alpha-1-phosphate + UTP <=> UDP-N-acetylmuramate + Diphosphate (R11025, EC 2.7.7.99). Catalysed by N-acetyl-alpha-D-muramate 1-phosphate uridylyltransferase: CEY12_15865.

## UDP-Glc biosynthesis, Glc => UDP-Glc (module M00549, partly present)
Step 1: alpha-D-Glucose => alpha-D-Glucose 6-phosphate. ATP + alpha-D-Glucose <=> ADP + alpha-D-Glucose 6-phosphate (R01786, EC 2.7.1.2). Catalysed by glucokinase: CEY12_20915; glucokinase: CEY12_13880, CEY12_15670.
Step 2: alpha-D-Glucose 6-phosphate => D-Glucose 1-phosphate. D-Glucose 1-phosphate <=> alpha-D-Glucose 6-phosphate (R00959, EC 5.4.2.2). Catalysed by phosphoglucomutase: CEY12_04685.
Step 3: D-Glucose 1-phosphate => UDP-glucose. Reaction R00289. No gene is listed for this step.

## UDP-GalNAcA biosynthesis, UDP-GlcNAc => UDP-GalNAcA (module M01036, partly present)
Step 1: UDP-N-acetyl-alpha-D-glucosamine => UDP-N-acetyl-2-amino-2-deoxy-D-glucuronate. UDP-N-acetyl-alpha-D-glucosamine + 2 NAD+ + H2O <=> UDP-N-acetyl-2-amino-2-deoxy-D-glucuronate + 2 NADH + 2 H+ (R00421, EC 1.1.1.136). Catalysed by UDP-N-acetyl-D-glucosamine/UDP-N-acetyl-D-galactosamine dehydrogenase: CEY12_09785.
Step 2: UDP-N-acetyl-2-amino-2-deoxy-D-glucuronate <=> UDP-N-acetyl-D-galactosaminuronic acid. Reaction R08706. No gene is listed for this step.
Step 3: From the substrate of step 1: UDP-N-acetyl-alpha-D-glucosamine <=> UDP-N-acetyl-D-galactosamine. Reaction R00418. No gene is listed for this step.
Step 4: UDP-N-acetyl-D-galactosamine => UDP-N-acetyl-D-galactosaminuronic acid. UDP-N-acetyl-D-galactosamine + 2 NAD+ + H2O <=> UDP-N-acetyl-D-galactosaminuronic acid + 2 NADH + 2 H+ (R06894, EC 1.1.1.-). Catalysed by UDP-N-acetyl-D-glucosamine/UDP-N-acetyl-D-galactosamine dehydrogenase: CEY12_09785.

## Further reactions
* UDP-2-acetamido-2-deoxy-alpha-D-ribo-hex-3-uluronate => UDP-2-acetamido-3-amino-2,3-dideoxy-alpha-D-glucuronate. UDP-2-acetamido-2-deoxy-alpha-D-ribo-hex-3-uluronate + L-Glutamate <=> UDP-2-acetamido-3-amino-2,3-dideoxy-alpha-D-glucuronate + 2-Oxoglutarate (R10141, EC 2.6.1.98). Catalysed by UDP-2-acetamido-2-deoxy-ribo-hexuluronate aminotransferase: CEY12_00255.
* UDP-N-acetyl-alpha-D-glucosamine <=> UDP-N-acetyl-D-mannosamine (R00420, EC 5.1.3.14). Catalysed by UDP-N-acetylglucosamine 2-epimerase (non-hydrolysing): CEY12_09775.
* UDP-glucose <=> UDP-alpha-D-galactose (R00291, EC 5.1.3.2). Catalysed by UDP-glucose 4-epimerase: galE (CEY12_00265), CEY12_02525.
* D-Glucose 1-phosphate => ADP-glucose. ATP + D-Glucose 1-phosphate <=> Diphosphate + ADP-glucose (R00948, EC 2.7.7.27). Catalysed by glucose-1-phosphate adenylyltransferase: CEY12_05140.
* dTDP-6-deoxy-beta-L-talose <=> dTDP-L-rhamnose (R10279, EC 5.1.3.25). Catalysed by dTDP-L-rhamnose 4-epimerase: CEY12_09660.
* alpha-D-Glucose 6-phosphate <=> D-Fructose 6-phosphate (R13199, EC 5.3.1.9). Catalysed by glucose-6-phosphate isomerase: CEY12_13295.
* N-Acetyl-D-glucosamine => N-Acetyl-alpha-D-glucosamine 1-phosphate. N-Acetyl-D-glucosamine + ATP <=> N-Acetyl-alpha-D-glucosamine 1-phosphate + ADP (R08968, EC 2.7.1.162, 2.7.1.-). Catalysed by N-acetylmuramate 1-kinase: CEY12_15875.
* D-Fructose => D-Fructose 6-phosphate. ATP + D-Fructose <=> ADP + D-Fructose 6-phosphate (R00760, EC 2.7.1.4). Catalysed by fructokinase: CEY12_02280.

## Modules complete in this genome
* CMP-KDO biosynthesis, ribulose-5P => CMP-KDO (M00063)
* dTDP-L-Rha biosynthesis, Glc-1P => dTDP-L-Rha (M00793)
* UDP-L-FucNAc biosynthesis, UDP-GlcNAc => UDP-L-FucNAc (M00923)
* UDP-GlcA/GalA biosynthesis, UDP-Glc => UDP-GlcA => UDP-GalA (M00999)
* GDP-Man biosynthesis, Fru-6P => GDP-Man (M01000)
